One subsystem of Nostoc-punctiforme (paromita98/RECONSTRUCTION-OF-GENOME-SCALE-METABOLIC-MODEL), a genome-scale metabolic model of Nostoc punctiforme: 96 reactions and 12 genes.

1. Butanoate:CoA ligase (AMP-forming), EC 6.2.1.3
   ATP + CoA + Butyrate => PPi + H+ + AMP + Butyryl-CoA  (cytosol)
   Genes: NC_010628_1_2510864_2509407
   KEGG R01176; MetaNetX MNXR106852

2. Palmitate:CoA ligase (AMP-forming), EC 6.2.1.3
   ATP + CoA + Palmitate => PPi + H+ + AMP + Palmitoyl-CoA  (cytosol)
   Genes: NC_010628_1_2510864_2509407
   KEGG R01280; MetaNetX MNXR99153

3. FACOAL140(ISO), EC 6.2.1.3
   ATP + CoA + fa1 => PPi + AMP + fa1coa  (cytosol)
   Genes: NC_010628_1_2510864_2509407

4. FACOAL150(anteiso), EC 6.2.1.3
   ATP + CoA + fa4 => PPi + AMP + fa4coa  (cytosol)
   Genes: NC_010628_1_2510864_2509407

5. FACOAL150(ISO), EC 6.2.1.3
   ATP + CoA + fa3 => PPi + AMP + fa3coa  (cytosol)
   Genes: NC_010628_1_2510864_2509407

6. FACOAL160(ISO), EC 6.2.1.3
   ATP + CoA + fa6 => PPi + AMP + fa6coa  (cytosol)
   Genes: NC_010628_1_2510864_2509407

7. FACOAL170(anteiso), EC 6.2.1.3
   ATP + CoA + fa12 => PPi + AMP + fa12coa  (cytosol)
   Genes: NC_010628_1_2510864_2509407

8. FACOAL170(ISO), EC 6.2.1.3
   ATP + CoA + fa11 => PPi + AMP + fa11coa  (cytosol)
   Genes: NC_010628_1_2510864_2509407

9. Dodecanoyl-[acyl-carrier protein]:malonyl-CoA C-acyltransferase(decarboxylating, oxoacyl- and enoyl-reducing), EC 2.3.1.86
   H+ + NADH + (2E)-Dodecenoyl-[acp] => NAD + Dodecanoyl-ACP  (cytosol)
   Genes: NC_010628_1_2510879_2509419 or NC_010628_1_6814523_6813759 or NC_010628_1_7824676_7826193
   KEGG R04724; MetaNetX MNXR109080

10. dodecanoyl-[acyl-carrier-protein]:malonyl-[acyl-carrier-protein] C-acyltransferase (decarboxylating), EC 2.3.1.179, 2.3.1.41
   H+ + Dodecanoyl-ACP + Malonyl-acyl-carrierprotein- => CO2 + 3-oxotetradecanoyl-acp + ACP  (cytosol)
   Genes: NC_010628_1_144426_145388 or NC_010628_1_2510879_2509419 or NC_010628_1_2513882_2512920 or NC_010628_1_2515293_2514070 or NC_010628_1_4586763_4587887 or NC_010628_1_5668070_5666844 or NC_010628_1_7824676_7826193
   KEGG R04726; MetaNetX MNXR109082

11. (3R)-3-Hydroxytetradecanoyl-[acyl-carrier-protein]:NADP+ oxidoreductase, EC 2.3.1.86
   NADP + HMA <=> H+ + NADPH + 3-oxotetradecanoyl-acp  (cytosol)
   Genes: NC_010628_1_2510879_2509419 or NC_010628_1_2895651_2896391 or NC_010628_1_7824676_7826193
   KEGG R04566; MetaNetX MNXR94944

12. Dodecanoyl-[acyl-carrier-protein] hydrolase, EC 3.1.2.21
   H2O + Dodecanoyl-ACP => H+ + ACP + ddca  (cytosol)
   Genes: NC_010628_1_1769438_1766838 or NC_010628_1_612403_610106
   KEGG R04014; MetaNetX MNXR108591

13. acyl-coenzyme A ligase, EC 6.2.1.3
   ATP + CoA + ddca => PPi + H+ + AMP + Lauroyl-CoA  (cytosol)
   Genes: NC_010628_1_2510864_2509407
   MetaNetX MNXR120051

14. (3R)-3-Hydroxybutanoyl-[acyl-carrier-protein] hydro-lyase, EC 4.2.1.59, 4.2.1.58, 4.2.1.60, 4.2.1.61
   (R)-3-Hydroxybutanoyl-[acyl-carrier protein] => H2O + But-2-enoyl-[acyl-carrier protein]  (cytosol)
   KEGG R04428; MetaNetX MNXR94886

15. Butyryl-[acyl-carrier protein]:malonyl-CoA C-acyltransferase(decarboxylating, oxoacyl- and enoyl-reducing), EC 2.3.1.86
   H+ + NADH + But-2-enoyl-[acyl-carrier protein] => NAD + Butyryl-ACP  (cytosol)
   Genes: NC_010628_1_2510879_2509419 or NC_010628_1_6814523_6813759 or NC_010628_1_7824676_7826193
   KEGG R04429; MetaNetX MNXR108883

16. butyryl-[acyl-carrier protein]:malonyl-[acyl-carrier-protein] C-acyltransferase (decarboxylating), EC 2.3.1.179, 2.3.1.41
   H+ + Butyryl-ACP + Malonyl-acyl-carrierprotein- => CO2 + 3-Oxohexanoyl-[acp] + ACP  (cytosol)
   Genes: NC_010628_1_144426_145388 or NC_010628_1_2510879_2509419 or NC_010628_1_2513882_2512920 or NC_010628_1_2515293_2514070 or NC_010628_1_4586763_4587887 or NC_010628_1_5668070_5666844 or NC_010628_1_7824676_7826193
   KEGG R04952; MetaNetX MNXR109245

17. (3R)-3-Hydroxyhexanoyl-[acyl-carrier-protein]:NADP+ oxidoreductase, EC 2.3.1.86
   NADP + D-3-Hydroxyhexanoyl-[acp] <=> H+ + NADPH + 3-Oxohexanoyl-[acp]  (cytosol)
   Genes: NC_010628_1_2510879_2509419 or NC_010628_1_2895651_2896391 or NC_010628_1_7824676_7826193
   KEGG R04953; MetaNetX MNXR94952

18. 3-hydroxyacyl-[acyl-carrier-protein] dehydratase (n-C4:0), EC 4.2.1.59, 4.2.1.58, 4.2.1.60, 4.2.1.61
   (R)-3-Hydroxyacyl-[acyl-carrier protein] <=> H2O + But-2-enoyl-[acyl-carrier protein]  (cytosol)

19. (3R)-3-Hydroxybutanoyl-[acyl-carrier-protein] hydro-lyase, EC 2.3.1.86
   D-3-Hydroxyhexanoyl-[acp] <=> H2O + (2E)-Hexenoyl-[acp]  (cytosol)
   Genes: NC_010628_1_2510879_2509419 or NC_010628_1_7824676_7826193
   KEGG R04954; MetaNetX MNXR94887

20. Hexanoyl-[acyl-carrier protein]:malonyl-CoA C-acyltransferase(decarboxylating, oxoacyl- and enoyl-reducing), EC 2.3.1.86
   H+ + NADH + (2E)-Hexenoyl-[acp] => NAD + Hexanoyl-ACP  (cytosol)
   Genes: NC_010628_1_2510879_2509419 or NC_010628_1_6814523_6813759 or NC_010628_1_7824676_7826193
   KEGG R04955; MetaNetX MNXR109246

21. hexanoyl-[acyl-carrier protein]:malonyl-[acyl-carrier-protein] C-acyltransferase (decarboxylating), EC 2.3.1.179, 2.3.1.41
   H+ + Hexanoyl-ACP + Malonyl-acyl-carrierprotein- => CO2 + 3-oxooctanoyl-acp + ACP  (cytosol)
   Genes: NC_010628_1_144426_145388 or NC_010628_1_2510879_2509419 or NC_010628_1_2513882_2512920 or NC_010628_1_2515293_2514070 or NC_010628_1_4586763_4587887 or NC_010628_1_5668070_5666844 or NC_010628_1_7824676_7826193
   KEGG R04957; MetaNetX MNXR109248

22. (3R)-3-Hydroxyoctanoyl-[acyl-carrier-protein]:NADP+ oxidoreductase, EC 2.3.1.86
   NADP + (R)-3-Hydroxyoctanoyl-[acyl-carrier protein] <=> H+ + NADPH + 3-oxooctanoyl-acp  (cytosol)
   Genes: NC_010628_1_2510879_2509419 or NC_010628_1_2895651_2896391 or NC_010628_1_7824676_7826193
   KEGG R04536; MetaNetX MNXR94953

23. (3R)-3-Hydroxypalmitoyl-[acyl-carrier-protein] hydro-lyase, EC 2.3.1.86
   R-3-hydroxypalmitoyl-acyl-carrierprotein- <=> H2O + (2E)-Hexadecenoyl-[acp]  (cytosol)
   Genes: NC_010628_1_2510879_2509419 or NC_010628_1_7824676_7826193
   KEGG R04544; MetaNetX MNXR94881

24. Hexadecanoyl-[acyl-carrier protein]:malonyl-CoA C-acyltransferase(decarboxylating, oxoacyl- and enoyl-reducing), EC 2.3.1.86
   H+ + NADH + (2E)-Hexadecenoyl-[acp] => NAD + hexadecanoyl-acp  (cytosol)
   Genes: NC_010628_1_2510879_2509419 or NC_010628_1_6814523_6813759 or NC_010628_1_7824676_7826193
   KEGG R04969; MetaNetX MNXR109258

25. trans hexadecenoyl-[acp] reductase, EC 1.3.1.9
   H+ + NADH + (2E)-Hexadecenoyl-[acp] => NAD + Palmitoyl-ACP  (cytosol)
   Genes: NC_010628_1_6814523_6813759

26. 3-oxoacyl-[acyl-carrier-protein] synthase (n-C18:0), EC 2.3.1.179, 2.3.1.41
   H+ + Malonyl-acyl-carrierprotein- + Palmitoyl-ACP => CO2 + ACP + 3-Oxooctadecanoyl-[acyl-carrier protein]  (cytosol)
   Genes: NC_010628_1_2515293_2514070 or NC_010628_1_4586763_4587887 or NC_010628_1_5668070_5666844

27. 3-oxoacyl-[acyl-carrier-protein] reductase (n-C18:0), EC 1.1.1.100
   H+ + NADPH + 3-Oxooctadecanoyl-[acyl-carrier protein] <=> NADP + R-3-Hydroxyoctadecanoyl-acyl-carrierprotein-  (cytosol)
   Genes: NC_010628_1_2895651_2896391

28. 3-hydroxyacyl-[acyl-carrier-protein] dehydratase (n-C18:0), EC 4.2.1.59, 4.2.1.58, 4.2.1.60, 4.2.1.61
   R-3-Hydroxyoctadecanoyl-acyl-carrierprotein- => H2O + trans-octadec-2-enoyl-[acyl-carrier protein]  (cytosol)
   KEGG R07764; MetaNetX MNXR94883

29. (3R)-3-Hydroxybutanoyl-[acyl-carrier-protein] hydro-lyase, EC 2.3.1.86
   (R)-3-Hydroxyoctanoyl-[acyl-carrier protein] => H2O + (2E)-Octenoyl-[acp]  (cytosol)
   Genes: NC_010628_1_2510879_2509419 or NC_010628_1_7824676_7826193
   KEGG R04537; MetaNetX MNXR94888

30. Octanoyl-[acyl-carrier protein]:malonyl-CoA C-acyltransferase(decarboxylating, oxoacyl- and enoyl-reducing), EC 2.3.1.86
   H+ + NADH + (2E)-Octenoyl-[acp] => NAD + Octanoyl-ACP  (cytosol)
   Genes: NC_010628_1_2510879_2509419 or NC_010628_1_6814523_6813759 or NC_010628_1_7824676_7826193
   KEGG R04958; MetaNetX MNXR109249

31. Octanoyl-[acyl-carrier protein]:malonyl-[acyl-carrier-protein] C-acyltransferase (decarboxylating), EC 2.3.1.179, 2.3.1.41
   H+ + Octanoyl-ACP + Malonyl-acyl-carrierprotein- => CO2 + 3-oxodecanoyl-acp + ACP  (cytosol)
   Genes: NC_010628_1_144426_145388 or NC_010628_1_2510879_2509419 or NC_010628_1_2513882_2512920 or NC_010628_1_2515293_2514070 or NC_010628_1_4586763_4587887 or NC_010628_1_5668070_5666844 or NC_010628_1_7824676_7826193
   KEGG R04960; MetaNetX MNXR109251

32. (3R)-3-Hydroxydecanoyl-[acyl-carrier-protein]:NADP+ oxidoreductase, EC 2.3.1.86
   H+ + NADPH + 3-oxodecanoyl-acp => NADP + (R)-3-Hydroxydecanoyl-[acyl-carrier protein]  (cytosol)
   Genes: NC_010628_1_2510879_2509419 or NC_010628_1_2895651_2896391 or NC_010628_1_7824676_7826193
   KEGG R04534; MetaNetX MNXR94941

33. (3R)-3-Hydroxybutanoyl-[acyl-carrier-protein] hydro-lyase, EC 2.3.1.86
   (R)-3-Hydroxydecanoyl-[acyl-carrier protein] <=> H2O + (2E)-Decenoyl-[acp]  (cytosol)
   Genes: NC_010628_1_2510879_2509419 or NC_010628_1_7824676_7826193
   KEGG R04535; MetaNetX MNXR94876

34. Decanoyl-[acyl-carrier protein]:malonyl-CoA C-acyltransferase(decarboxylating, oxoacyl- and enoyl-reducing), EC 2.3.1.86
   H+ + NADH + (2E)-Decenoyl-[acp] => NAD + Decanoyl-ACP  (cytosol)
   Genes: NC_010628_1_2510879_2509419 or NC_010628_1_6814523_6813759 or NC_010628_1_7824676_7826193
   KEGG R04961; MetaNetX MNXR109252

35. Decanoyl-[acyl-carrier protein]:malonyl-[acyl-carrier-protein] C-acyltransferase (decarboxylating), EC 2.3.1.179, 2.3.1.41
   H+ + Decanoyl-ACP + Malonyl-acyl-carrierprotein- => CO2 + 3-oxododecanoyl-acp + ACP  (cytosol)
   Genes: NC_010628_1_144426_145388 or NC_010628_1_2510879_2509419 or NC_010628_1_2513882_2512920 or NC_010628_1_2515293_2514070 or NC_010628_1_4586763_4587887 or NC_010628_1_5668070_5666844 or NC_010628_1_7824676_7826193
   KEGG R04963; MetaNetX MNXR109254

36. (3R)-3-Hydroxydodecanoyl-[acyl-carrier-protein]:NADP+ oxidoreductase, EC 2.3.1.86
   NADP + D-3-Hydroxydodecanoyl-[acp] <=> H+ + NADPH + 3-oxododecanoyl-acp  (cytosol)
   Genes: NC_010628_1_2510879_2509419 or NC_010628_1_2895651_2896391 or NC_010628_1_7824676_7826193
   KEGG R04964; MetaNetX MNXR94942

37. fatty-acyl-ACP hydrolase, EC 3.1.2.14
   H2O + Decanoyl-ACP => H+ + ACP + Decanoate  (cytosol)
   KEGG R08158; MetaNetX MNXR111735

38. fatty-acid--CoA ligase (decanoate), peroxisomal, EC 6.2.1.3
   ATP + CoA + Decanoate => PPi + H+ + AMP + Decanoyl-CoA  (cytosol)
   Genes: NC_010628_1_2510864_2509407
   MetaNetX MNXR118203

39. fatty-acyl-ACP hydrolase, EC 3.1.2.14
   H2O + Octanoyl-ACP => H+ + ACP + octanoate  (cytosol)
   KEGG R08157; MetaNetX MNXR111734

40. octanoyl-CoA ligase, EC 6.2.1.3
   ATP + CoA + octanoate => PPi + H+ + AMP + Octanoyl-CoA  (cytosol)
   Genes: NC_010628_1_2510864_2509407
   MetaNetX MNXR99205

41. (3R)-3-Hydroxypalmitoyl-[acyl-carrier-protein] hydro-lyase, EC 2.3.1.86
   HMA <=> H2O + (2E)-Tetradecenoyl-[acp]  (cytosol)
   Genes: NC_010628_1_2510879_2509419 or NC_010628_1_7824676_7826193
   KEGG R04568; MetaNetX MNXR94879

42. Tetradecanoyl-[acyl-carrier protein]:malonyl-CoA C-acyltransferase(decarboxylating, oxoacyl- and enoyl-reducing), EC 2.3.1.86
   H+ + NADH + (2E)-Tetradecenoyl-[acp] => NAD + Myristoyl-ACP  (cytosol)
   Genes: NC_010628_1_2510879_2509419 or NC_010628_1_6814523_6813759 or NC_010628_1_7824676_7826193
   KEGG R04966; MetaNetX MNXR109255

43. Tetradecanoyl-[acyl-carrier protein]:malonyl-[acyl-carrier-protein] C-acyltransferase (decarboxylating), EC 2.3.1.179, 2.3.1.41
   H+ + Myristoyl-ACP + Malonyl-acyl-carrierprotein- => CO2 + 3-oxohexadecanoyl-acp + ACP  (cytosol)
   Genes: NC_010628_1_144426_145388 or NC_010628_1_2510879_2509419 or NC_010628_1_2513882_2512920 or NC_010628_1_2515293_2514070 or NC_010628_1_4586763_4587887 or NC_010628_1_5668070_5666844 or NC_010628_1_7824676_7826193
   KEGG R04968; MetaNetX MNXR109257

44. (3R)-3-Hydroxypalmitoyl-[acyl-carrier-protein]:NADP+ oxidoreductase, EC 2.3.1.86
   NADP + R-3-hydroxypalmitoyl-acyl-carrierprotein- <=> H+ + NADPH + 3-oxohexadecanoyl-acp  (cytosol)
   Genes: NC_010628_1_2510879_2509419 or NC_010628_1_2895651_2896391 or NC_010628_1_7824676_7826193
   KEGG R04543; MetaNetX MNXR94946

45. fatty-acyl-ACP hydrolase, EC 3.1.2.14
   H2O + Myristoyl-ACP => H+ + ACP + Myristic acid  (cytosol)
   KEGG R08159; MetaNetX MNXR111736

46. acyl-coenzyme A ligase, EC 6.2.1.3
   ATP + CoA + Myristic acid => PPi + H+ + AMP + Myristoyl-CoA  (cytosol)
   Genes: NC_010628_1_2510864_2509407

47. (3R)-3-Hydroxybutanoyl-[acyl-carrier protein]:NADP+ oxidoreductase, EC 2.3.1.86
   NADP + (R)-3-Hydroxybutanoyl-[acyl-carrier protein] <=> H+ + NADPH + Acetoacetyl-ACP  (cytosol)
   Genes: NC_010628_1_2510879_2509419 or NC_010628_1_2895651_2896391 or NC_010628_1_7824676_7826193
   KEGG R04533; MetaNetX MNXR94951

48. acyl-[acyl-carrier-protein]:NAD+ oxidoreductase, EC 1.3.1.9
   H+ + NADH + trans-2,3-Dehydroacyl-[acyl-carrier protein] => NAD + Acyl-[acyl-carrier protein]  (cytosol)
   Genes: NC_010628_1_6814523_6813759
   KEGG R01403; MetaNetX MNXR106970

49. (3R)-3-Hydroxypalmitoyl-[acyl-carrier protein] hydro-lyase, EC 4.2.1.59, 4.2.1.58, 4.2.1.60, 4.2.1.61
   R-3-hydroxypalmitoyl-acyl-carrierprotein- <=> H2O + 2-Hexadecenoyl-[acyl-carrier protein]  (cytosol)

50. rxn07579, EC 1.3.1.9
   H+ + NADH + (2E)-Octadecenoyl-[acp] => NAD + Stearoyl-[acyl-carrier protein]  (cytosol)
   Genes: NC_010628_1_6814523_6813759
   KEGG R07765; MetaNetX MNXR111353

51. RXN-9548, EC 3.1.2.14
   H2O + Stearoyl-[acyl-carrier protein] => H+ + ACP + ocdca  (cytosol)

52. acyl-coenzyme A ligase, EC 6.2.1.3
   ATP + CoA + ocdca => PPi + H+ + AMP + strcoa  (cytosol)
   Genes: NC_010628_1_2510864_2509407
   MetaNetX MNXR99164

53. 3-oxoacyl-[acyl-carrier-protein] synthase (n-C12:1), EC 2.3.1.179, 2.3.1.41
   H+ + Malonyl-acyl-carrierprotein- + cis-dec-3-enoyl-[acyl-carrier protein] => CO2 + ACP + 3-oxo-cis-dodec-5-enoyl-[acyl-carrier protein]  (cytosol)
   Genes: NC_010628_1_2515293_2514070 or NC_010628_1_4586763_4587887 or NC_010628_1_5668070_5666844

54. 3-oxoacyl-[acyl-carrier-protein] reductase (n-C12:1), EC 1.1.1.100
   H+ + NADPH + 3-oxo-cis-dodec-5-enoyl-[acyl-carrier protein] <=> NADP + (R)-3-hydroxy-cis-dodec-5-enoyl-[acyl-carrier protein]  (cytosol)
   Genes: NC_010628_1_2895651_2896391

55. 3-hydroxyacyl-[acyl-carrier-protein] dehydratase (n-C12:1), EC 4.2.1.59, 4.2.1.58, 4.2.1.60, 4.2.1.61
   (R)-3-hydroxy-cis-dodec-5-enoyl-[acyl-carrier protein] => H2O + trans-3-cis-5-dodecenoyl-[acyl-carrier protein]  (cytosol)

56. enoyl-[acyl-carrier-protein] reductase (NADH) (n-C12:1), EC 1.3.1.9
   H+ + NADH + trans-3-cis-5-dodecenoyl-[acyl-carrier protein] <=> NAD + cis-dodec-5-enoyl-[acyl-carrier protein]  (cytosol)
   Genes: NC_010628_1_6814523_6813759

57. 3-oxoacyl-[acyl-carrier-protein] synthase (n-C14:1), EC 2.3.1.179, 2.3.1.41
   H+ + Malonyl-acyl-carrierprotein- + cis-dodec-5-enoyl-[acyl-carrier protein] => CO2 + ACP + 3-oxo-cis-myristol-7-eoyl-[acyl-carrier protein]  (cytosol)
   Genes: NC_010628_1_2515293_2514070 or NC_010628_1_4586763_4587887 or NC_010628_1_5668070_5666844

58. 3-oxoacyl-[acyl-carrier-protein] reductase (n-C14:1), EC 1.1.1.100
   H+ + NADPH + 3-oxo-cis-myristol-7-eoyl-[acyl-carrier protein] <=> NADP + (R)-3-hydroxy-cis-myristol-7-eoyl-[acyl-carrier protein]  (cytosol)
   Genes: NC_010628_1_2895651_2896391

59. 3-hydroxyacyl-[acyl-carrier-protein] dehydratase (n-C14:1), EC 4.2.1.59, 4.2.1.58, 4.2.1.60, 4.2.1.61
   (R)-3-hydroxy-cis-myristol-7-eoyl-[acyl-carrier protein] => H2O + trans-3-cis-7-myristoleoyl-[acyl-carrier protein]  (cytosol)

60. enoyl-[acyl-carrier-protein] reductase (NADH) (n-C14:1), EC 1.3.1.9
   H+ + NADH + trans-3-cis-7-myristoleoyl-[acyl-carrier protein] <=> NAD + Tetradecenoyl-ACP  (cytosol)
   Genes: NC_010628_1_6814523_6813759

61. 3-oxoacyl-[acyl-carrier-protein] synthase (n-C16:1), EC 2.3.1.179, 2.3.1.41
   H+ + Malonyl-acyl-carrierprotein- + Tetradecenoyl-ACP => CO2 + ACP + 3-oxo-cis-palm-9-eoyl-[acyl-carrier protein]  (cytosol)
   Genes: NC_010628_1_2515293_2514070 or NC_010628_1_4586763_4587887 or NC_010628_1_5668070_5666844

62. 3-oxoacyl-[acyl-carrier-protein] reductase (n-C16:1), EC 1.1.1.100
   H+ + NADPH + 3-oxo-cis-palm-9-eoyl-[acyl-carrier protein] <=> NADP + (R)-3-hydroxy-cis-palm-9-eoyl-[acyl-carrier protein]  (cytosol)
   Genes: NC_010628_1_2895651_2896391

63. 3-hydroxyacyl-[acyl-carrier-protein] dehydratase (n-C16:1), EC 4.2.1.59, 4.2.1.58, 4.2.1.60, 4.2.1.61
   (R)-3-hydroxy-cis-palm-9-eoyl-[acyl-carrier protein] => H2O + trans-3-cis-9-palmitoleoyl-[acyl-carrier protein]  (cytosol)

64. enoyl-[acyl-carrier-protein] reductase (NADH) (n-C16:1), EC 1.3.1.9
   H+ + NADH + trans-3-cis-9-palmitoleoyl-[acyl-carrier protein] <=> NAD + Hexadecenoyl-ACP  (cytosol)
   Genes: NC_010628_1_6814523_6813759

65. 3-oxoacyl-[acyl-carrier-protein] synthase (n-C18:1), EC 2.3.1.179, 2.3.1.41
   H+ + Malonyl-acyl-carrierprotein- + Hexadecenoyl-ACP => CO2 + ACP + 3-oxo-cis-vacc-11-enoyl-[acyl-carrier protein]  (cytosol)
   Genes: NC_010628_1_2515293_2514070 or NC_010628_1_4586763_4587887 or NC_010628_1_5668070_5666844

66. 3-oxoacyl-[acyl-carrier-protein] reductase (n-C18:1), EC 1.1.1.100
   H+ + NADPH + 3-oxo-cis-vacc-11-enoyl-[acyl-carrier protein] <=> NADP + (R)-3-hydroxy-cis-vacc-11-enoyl-[acyl-carrier protein]  (cytosol)
   Genes: NC_010628_1_2895651_2896391

67. 3-hydroxyacyl-[acyl-carrier-protein] dehydratase (n-C18:1), EC 4.2.1.59, 4.2.1.58, 4.2.1.60, 4.2.1.61
   (R)-3-hydroxy-cis-vacc-11-enoyl-[acyl-carrier protein] => H2O + trans-3-cis-11-vacceoyl-[acyl-carrier protein]  (cytosol)

68. enoyl-[acyl-carrier-protein] reductase (NADH) (n-C18:1), EC 1.3.1.9
   H+ + NADH + trans-3-cis-11-vacceoyl-[acyl-carrier protein] <=> NAD + Octadecenoyl-ACP  (cytosol)
   Genes: NC_010628_1_6814523_6813759

69. fatty-acid-CoA ligase (decanoate transport via vectoral Co-A coupling), EC 6.2.1.3
   ATP [cytosol] + CoA [cytosol] + H+ [extracellular space] + Decanoate [extracellular space] => PPi [cytosol] + 2 H+ [cytosol] + AMP [cytosol] + Decanoyl-CoA [cytosol]
   Genes: NC_010628_1_2510864_2509407

70. fatty-acid-CoA ligase (dodecanoate transport via vectoral Co-A coupling), EC 6.2.1.3
   ATP [cytosol] + CoA [cytosol] + H+ [extracellular space] + ddca [extracellular space] => PPi [cytosol] + 2 H+ [cytosol] + AMP [cytosol] + Lauroyl-CoA [cytosol]
   Genes: NC_010628_1_2510864_2509407

71. fatty-acid-CoA ligase (tetradecanoate transport via vectoral Co-A coupling), EC 6.2.1.3
   ATP [cytosol] + CoA [cytosol] + H+ [extracellular space] + Myristic acid [extracellular space] => PPi [cytosol] + 2 H+ [cytosol] + AMP [cytosol] + Myristoyl-CoA [cytosol]
   Genes: NC_010628_1_2510864_2509407

72. fatty-acid-CoA ligase (tetradecenoate transport via vectoral Co-A coupling), EC 6.2.1.3
   ATP [cytosol] + CoA [cytosol] + H+ [extracellular space] + tetradecenoate [extracellular space] => PPi [cytosol] + H+ [cytosol] + AMP [cytosol] + Tetradecenoyl-CoA [cytosol]
   Genes: NC_010628_1_2510864_2509407

73. fatty-acid-CoA ligase (hexadecanoate transport via vectoral Co-A coupling), EC 6.2.1.3
   ATP [cytosol] + CoA [cytosol] + H+ [extracellular space] + Palmitate [extracellular space] => PPi [cytosol] + 2 H+ [cytosol] + AMP [cytosol] + Palmitoyl-CoA [cytosol]
   Genes: NC_010628_1_2510864_2509407

74. fatty-acid-CoA ligase (hexadecenoate transport via vectoral Co-A coupling), EC 6.2.1.3
   ATP [cytosol] + CoA [cytosol] + H+ [extracellular space] + hexadecenoate [extracellular space] => PPi [cytosol] + H+ [cytosol] + AMP [cytosol] + Hexadecenoyl-CoA [cytosol]
   Genes: NC_010628_1_2510864_2509407

75. fatty-acid-CoA ligase (octadecanoate transport via vectoral Co-A coupling), EC 6.2.1.3
   ATP [cytosol] + CoA [cytosol] + H+ [extracellular space] + ocdca [extracellular space] => PPi [cytosol] + 2 H+ [cytosol] + AMP [cytosol] + strcoa [cytosol]
   Genes: NC_010628_1_2510864_2509407

76. fatty-acid-CoA ligase (octadecenoate transport via vectoral Co-A coupling), EC 6.2.1.3
   ATP [cytosol] + CoA [cytosol] + H+ [extracellular space] + octadecenoate [extracellular space] => PPi [cytosol] + H+ [cytosol] + AMP [cytosol] + Octadecenoyl-CoA [cytosol]
   Genes: NC_010628_1_2510864_2509407

77. fatty-acid-CoA ligase (hexanoate transport via vectoral Co-A coupling), EC 6.2.1.3
   ATP [cytosol] + CoA [cytosol] + H+ [extracellular space] + Hexanoate [extracellular space] => PPi [cytosol] + 2 H+ [cytosol] + AMP [cytosol] + Hexanoyl-CoA [cytosol]
   Genes: NC_010628_1_2510864_2509407

78. fatty-acid-CoA ligase (octanoate transport via vectoral Co-A coupling), EC 6.2.1.3
   ATP [cytosol] + CoA [cytosol] + H+ [extracellular space] + octanoate [extracellular space] => PPi [cytosol] + 2 H+ [cytosol] + AMP [cytosol] + Octanoyl-CoA [cytosol]
   Genes: NC_010628_1_2510864_2509407

79. fatty-acid--CoA ligase (octadecynoate), EC 6.2.1.3
   ATP + CoA + octadecynoate => PPi + AMP + Octadecynoyl-CoA  (cytosol)
   Genes: NC_010628_1_2510864_2509407

80. fatty-acyl-ACP hydrolase, EC 3.1.2.14
   H2O + Octadecanoyl-ACP => H+ + ACP + ocdca  (cytosol)

81. fatty-acid--CoA ligase (Iso-C16:1), EC 6.2.1.3
   ATP + CoA + Fatty acid (Iso-C16:1) <=> PPi + H+ + AMP + Iso-C16:1 CoA  (cytosol)
   Genes: NC_010628_1_2510864_2509407

82. fatty-acid--CoA ligase (anteiso-C17:1), EC 6.2.1.3
   ATP + CoA + Fatty acid (Anteiso-C17:1) <=> PPi + H+ + AMP + Anteiso-C17:1 CoA  (cytosol)
   Genes: NC_010628_1_2510864_2509407

83. fatty-acid--CoA ligase (Iso-C17:1), EC 6.2.1.3
   ATP + CoA + Fatty acid (Iso-C17:1) <=> PPi + H+ + AMP + Iso-C17:1 CoA  (cytosol)
   Genes: NC_010628_1_2510864_2509407

84. fatty-acid--CoA ligase (Iso-C14:0), EC 6.2.1.3
   ATP + CoA + fa1 => PPi + AMP + Iso-C14:0 CoA  (cytosol)
   Genes: NC_010628_1_2510864_2509407

85. fatty-acid--CoA ligase (anteiso-C15:0), EC 6.2.1.3
   ATP + CoA + fa4 => PPi + AMP + Anteiso-C15:0 CoA  (cytosol)
   Genes: NC_010628_1_2510864_2509407

86. fatty-acid--CoA ligase (Iso-C15:0), EC 6.2.1.3
   ATP + CoA + fa3 => PPi + AMP + Iso-C15:0 CoA  (cytosol)
   Genes: NC_010628_1_2510864_2509407

87. fatty-acid--CoA ligase (Iso-C16:0), EC 6.2.1.3
   ATP + CoA + fa6 => PPi + AMP + Iso-C16:0 CoA  (cytosol)
   Genes: NC_010628_1_2510864_2509407

88. fatty-acid--CoA ligase (Iso-C17:0), EC 6.2.1.3
   ATP + CoA + fa11 => PPi + AMP + Iso-C17:0 CoA  (cytosol)
   Genes: NC_010628_1_2510864_2509407

89. acyl coa transferase (c18:1(c9)), EC 6.2.1.3
   ATP + CoA + Oleate => PPi + H+ + AMP + cis-octadec-9-enoyl-coa  (cytosol)
   Genes: NC_010628_1_2510864_2509407
   MetaNetX MNXR122919

90. b-ketoacyl synthetase (Iso-C14:0), EC 2.3.1.179, 2.3.1.41
   12 H+ + 8 NADPH + 4 Malonyl-acyl-carrierprotein- + Iso-C6:0 ACP => 4 H2O + 4 CO2 + 8 NADP + 4 ACP + Iso-C14:0 ACP  (cytosol)
   Genes: NC_010628_1_2515293_2514070 or NC_010628_1_4586763_4587887 or NC_010628_1_5668070_5666844

91. b-ketoacyl synthetase (Iso-C15:0), EC 2.3.1.179, 2.3.1.41
   12 H+ + 8 NADPH + 4 Malonyl-acyl-carrierprotein- + Iso-C7:0 ACP => 4 H2O + 4 CO2 + 8 NADP + 4 ACP + iso-C15:0 ACP  (cytosol)
   Genes: NC_010628_1_2515293_2514070 or NC_010628_1_4586763_4587887 or NC_010628_1_5668070_5666844

92. b-ketoacyl synthetase (C15:0), EC 2.3.1.179, 2.3.1.41
   15 H+ + 10 NADPH + 5 Malonyl-acyl-carrierprotein- + Fatty Acid (n-C5:0 ACP) => 5 H2O + 5 CO2 + 10 NADP + 5 ACP + pentadecanoyl-ACP (n-C15:0ACP)  (cytosol)
   Genes: NC_010628_1_2515293_2514070 or NC_010628_1_4586763_4587887 or NC_010628_1_5668070_5666844

93. b-ketoacyl synthetase (Iso-C16:0), EC 2.3.1.179, 2.3.1.41
   15 H+ + 10 NADPH + 5 Malonyl-acyl-carrierprotein- + Iso-C6:0 ACP => 5 H2O + 5 CO2 + 10 NADP + 5 ACP + Iso-C16:0 ACP  (cytosol)
   Genes: NC_010628_1_2515293_2514070 or NC_010628_1_4586763_4587887 or NC_010628_1_5668070_5666844

94. b-ketoacyl synthetase (C17:0), EC 2.3.1.179, 2.3.1.41
   18 H+ + 12 NADPH + 6 Malonyl-acyl-carrierprotein- + Fatty Acid (n-C5:0 ACP) => 6 H2O + 6 CO2 + 12 NADP + 6 ACP + heptadecanoyl-ACP (n-C17:0ACP)  (cytosol)
   Genes: NC_010628_1_2515293_2514070 or NC_010628_1_4586763_4587887 or NC_010628_1_5668070_5666844

95. MALONYL-ACPDECARBOX-RXN, EC 2.3.1.179, 2.3.1.41
   H+ + Malonyl-acyl-carrierprotein- => CO2 + Acetyl-ACP  (cytosol)
   Genes: NC_010628_1_2515293_2514070 or NC_010628_1_4586763_4587887 or NC_010628_1_5668070_5666844

96. Acyl-[acyl-carrier-protein]:malonyl-[acyl-carrier-protein] C-acyltransferase (decarboxylating), EC 2.3.1.179, 2.3.1.41
   H+ + Malonyl-acyl-carrierprotein- + Acetyl-ACP => CO2 + Acetoacetyl-ACP + ACP  (cytosol)
   Genes: NC_010628_1_144426_145388 or NC_010628_1_2510879_2509419 or NC_010628_1_2513882_2512920 or NC_010628_1_2515293_2514070 or NC_010628_1_4586763_4587887 or NC_010628_1_5668070_5666844 or NC_010628_1_7824676_7826193
   KEGG R04355; MetaNetX MNXR100912

Genes: NC_010628_1_2510864_2509407, NC_010628_1_2510879_2509419, NC_010628_1_6814523_6813759, NC_010628_1_7824676_7826193, NC_010628_1_2895651_2896391, NC_010628_1_144426_145388, NC_010628_1_2513882_2512920, NC_010628_1_2515293_2514070, NC_010628_1_4586763_4587887, NC_010628_1_5668070_5666844, NC_010628_1_1769438_1766838, NC_010628_1_612403_610106

Subsystem: stearate biosynthesis II (bacteria and plants)